EMBL GEMs Roseomonas cervicalis ATCC 49957: Glyoxylate and dicarboxylate metabolism
Organism: Roseomonas cervicalis ATCC 49957
4 reactions and 5 genes.
The model file names no subsystems; reactions are grouped by the subsystem or pathway that their identifiers have in BiGG, VMH, KEGG or MetaCyc, so a group may be only a fragment of its pathway.

reaction | equation | compartment | EC | gene rule | PMID
GLYCTO1: Glycolate oxidase | Glycolate + O2 -> Glyoxylate + Hydrogen peroxide | cytosol | 1.1.3.15 | WP_007002543.1 | -
GLXO1: Glyoxylate oxidase | Glyoxylate + H2O + Nicotinamide adenine dinucleotide -> 2 H+ + Nicotinamide adenine dinucleotide - reduced + Oxalate | cytosol | - | WP_007004108.1 or WP_007005652.1 | -
SPT_syn: Serine-glyoxilate aminotransferase | Glyoxylate + L-Serine <-> Glycine + Hydroxypyruvate | cytosol | 2.6.1.45 | WP_007004292.1 | -
GLYO1: Glycine oxidase | Glycine + H2O + O2 -> Glyoxylate + Hydrogen peroxide + Ammonium | cytosol | 1.4.3.19, 1.4.3.3 | WP_007003709.1 | -